Xanthomonas_axonopodis_pv__manihotis_str__CIO151_SEED_model (davidoctaviobotero/Xpm_metabolic_model): Glycerolipid metabolism
Organism: Xanthomonas axonopodis
3 reactions and 10 genes.
The model file names no subsystems; reactions are grouped by the subsystem or pathway that their identifiers have in BiGG, VMH, KEGG or MetaCyc, so a group may be only a fragment of its pathway.

1. ATP:glycerol 3-phosphotransferase (rxn00615_c0), EC 2.7.1.30
   ATP + Glycerol <-> ADP + H+ + Glycerol-3-phosphate  (cytosol_0)
   Genes: fig|1185660.4.peg.638

2. Glycerol:NAD+ oxidoreductase (rxn00763_c0), EC 1.1.1.-, 1.1.1.1, 1.1.1.21
   NAD + Glycerol <-> NADH + H+ + D-Glyceraldehyde  (cytosol_0)
   Genes: fig|1185660.4.peg.3115 or fig|1185660.4.peg.3035 or fig|1185660.4.peg.2389 or fig|1185660.4.peg.29 or fig|1185660.4.peg.180

3. D-Glyceraldehyde:NAD+ oxidoreductase (rxn01286_c0), EC 1.2.1.3
   H2O + NAD + D-Glyceraldehyde -> NADH + 2 H+ + Glycerate  (cytosol_0)
   Genes: fig|1185660.4.peg.4081 or fig|1185660.4.peg.911 or fig|1185660.4.peg.4080 or fig|1185660.4.peg.4079

Genes: fig|1185660.4.peg.638, fig|1185660.4.peg.3115, fig|1185660.4.peg.3035, fig|1185660.4.peg.2389, fig|1185660.4.peg.29, fig|1185660.4.peg.180, fig|1185660.4.peg.4081, fig|1185660.4.peg.911, fig|1185660.4.peg.4080, fig|1185660.4.peg.4079